One subsystem of AGORA2 Acinetobacter baumannii AB 1595 8, a genome-scale metabolic model of Acinetobacter baumannii AB 1595 8, version 2.01: 11 reactions and 8 genes.

- apoprotein + CoA → acyl carrier protein + H+ + adenosine 3,5-bismonophosphate(4-) in the cytosol. acyl-carrier protein synthase (EC 2.7.8.7), no gene assigned.
- 3-methyl-2-oxobutanoate + H2O + 5,10-Methylenetetrahydrofolate → 2-Dehydropantoate + 5,6,7,8-Tetrahydrofolate in the cytosol. 3-methyl-2-oxobutanoate hydroxymethyltransferase (EC 2.1.2.11), encoded by 1221248.3.3777.peg.
- 2-Dehydropantoate + H+ + NADPH ⇌ NADP+ + (R)-Pantoate in the cytosol. 2 dehydropantoate 2 reductase (EC 1.1.1.169), encoded by B744_RS0118845.
- beta-alanine + ATP + (R)-Pantoate → AMP + H+ + (R)-Pantothenate + Diphosphate in the cytosol. pantothenate synthase (EC 6.3.2.1), encoded by 1221248.3.3778.peg.
- ATP + (R)-Pantothenate → D-4-Phosphopantothenate + ADP + H+ in the cytosol. Pantothenate Kinase (EC 2.7.1.33), encoded by 1221248.3.2284_9.peg.
- D-4-Phosphopantothenate + ATP + L-cysteine → N-((R)-4-Phosphopantothenoyl)-L-cysteine + AMP + H+ + Diphosphate in the cytosol. Phosphopantothenate-Cysteine Ligase (EC 6.3.2.-, 6.3.2.5), encoded by B744_RS0108700.
- N-((R)-4-Phosphopantothenoyl)-L-cysteine + H+ → CO2 + Pantetheine 4-phosphate in the cytosol. Phosphopantothenoylcysteine Decarboxylase (EC 4.1.1.36), encoded by 1221248.3.1625.peg.
- ATP + H+ + Pantetheine 4-phosphate → Dephospho-CoA + Diphosphate in the cytosol. Phosphopantetheine Adenylyltransferase (Ec 2.7.7.3), encoded by 1221248.3.1502_15.peg.
- ATP + Dephospho-CoA → ADP + CoA + H+ in the cytosol. Dephospho Coenzyme A Kinase (EC 2.7.1.24), encoded by 1221248.3.592_12.peg.
- ATP + pantetheine ⇌ ADP + H+ + Pantetheine 4-phosphate in the cytosol. ATP:Pantothenate 4-Phosphotransferase (EC 2.7.1.33), encoded by 1221248.3.2284_9.peg.
- D-4-Phosphopantothenate + CTP + L-cysteine → N-((R)-4-Phosphopantothenoyl)-L-cysteine + CMP + H+ + Diphosphate in the cytosol. (R)-4-Phosphopantothenate:L-Cysteine Ligase Ec:6.3.2.5, encoded by 1221248.3.1625.peg.

Genes: 1221248.3.592_12.peg, B744_RS0118845, 1221248.3.3777.peg, 1221248.3.3778.peg, 1221248.3.2284_9.peg, 1221248.3.1625.peg, B744_RS0108700, 1221248.3.1502_15.peg

Subsystem: CoA synthesis